One subsystem of metaCycRxns (SysBioChalmers/RAVEN), a genome-scale metabolic model of an organism or community that the file does not name: 11 reactions.

reaction | equation | compartment | EC | gene rule | PMID
(S)-Malate hydro-lyase | L-Malate ⇌ Fumarate + H2O | several | 4.2.1.2 | - | -
RXN-14970 | ETR-Quinols + Fumarate → ETR-Quinones + Succinate | several | 1.3.5.4 | - | -
Succinate:CoA ligase (ADP-forming) | ATP + CoA + Succinate ⇌ ADP + Phosphate + Succinyl-CoA | several | 6.2.1.5 | - | -
(S)-malate:NAD+ oxidoreductase | L-Malate + NAD ⇌ NADH + Oxaloacetate + H+ | several | 1.1.1.37 | - | -
L-Aspartate:2-oxoglutarate aminotransferase | 2-Oxoglutarate + L-Aspartate ⇌ L-Glutamate + Oxaloacetate | several | 2.6.1.1 | - | -
L-Glutamate:NADP+ oxidoreductase (deaminating) | L-Glutamate + NADP + H2O ⇌ 2-Oxoglutarate + NH3 + NADPH + H+ | several | 1.4.1.4 | - | -
IDH (ambiguous) | NADP + D-threo-Isocitric acid ⇌ 2-Oxoglutarate + CO2 + NADPH | several | 1.1.1.42 | - | -
Citrate oxaloacetate-lyase ((pro-3S)-CH2COO- -> acetyl-CoA) | Acetyl-CoA + Oxaloacetate + H2O → Citrate + CoA + H+ | several | 2.3.3.16, 2.3.3.1 | - | -
citrate hydro-lyase | Citrate ⇌ cis-Aconitate + H2O | several | - | - | -
cis-aconitate hydratase | cis-Aconitate + H2O ⇌ D-threo-Isocitric acid | several | - | - | -
PEP carboxylase | H2CO3 + Phosphoenolpyruvate → Oxaloacetate + Phosphate | several | 4.1.1.31 | - | -

Subsystem: partial TCA cycle (obligate autotrophs)